One subsystem of AGORA2 Salmonella enterica subsp enterica serovar Montevideo str CT 02035318, a genome-scale metabolic model of Salmonella enterica subsp enterica serovar Montevideo str CT 02035318, version 2.01: 4 reactions and 3 genes.

1. Dimethylallyltranstransferase, EC 2.5.1.1
   Dimethylallyl diphosphate + Isopentenyl diphosphate → Geranyl diphosphate + Diphosphate  (cytosol)
   Genes: unknown gene and SEEM5318_RS00930 and SEEM5318_RS06850 and unknown gene

2. Geranyltranstransferase, EC 2.5.1.10
   Geranyl diphosphate + Isopentenyl diphosphate → Farnesyl diphosphate + Diphosphate  (cytosol)
   Genes: unknown gene and SEEM5318_RS00930 and SEEM5318_RS06850 and unknown gene

3. Farnesyltranstransferase, EC 2.5.1.29
   Farnesyl diphosphate + Isopentenyl diphosphate → 2-trans,6-trans,10-trans-geranylgeranyl diphosphate(3-) + Diphosphate  (cytosol)
   Genes: SEEM5318_RS06850

4. Farnesyltranstransferase (Trans, Trans, Cis-Geranylgeranyl Diphosphate-Generating), EC 2.5.1.-
   Farnesyl diphosphate + Isopentenyl diphosphate → Diphosphate + trans,trans,cis-Geranylgeranyl diphosphate  (cytosol)
   Genes: SEEM5318_RS10820

Subsystem: Cholesterol metabolism